119856.8 (emmamglass/Bacterial_Pathogens_GENRE_Database): Aminoacyl-tRNA biosynthesis
Organism: Francisella tularensis subsp. tularensis
20 reactions and 29 genes.
The model file names no subsystems; reactions are grouped by the subsystem or pathway that their identifiers have in BiGG, VMH, KEGG or MetaCyc, so a group may be only a fragment of its pathway.
Identifiers like ftn:FTN_0557 are KEGG genes, often of other species, which seem to stand in for this genome's matching genes.

- L-Arginine + tRNA(Arg) + ATP ⇌ L-Arginyl-tRNA + PPi + AMP + H+ in the cytosol. Arginyl-tRNA synthetase (EC 6.1.1.19), encoded by ftn:FTN_0557.
- L-Threonine + tRNA(Thr) + ATP ⇌ L-Threonyl-tRNA(Thr) + PPi + AMP + 2 H+ in the cytosol. L-Threonine:tRNA(Thr) ligase (AMP-forming) (EC 6.1.1.3), encoded by ftd:AS84_1326.
- tRNA(Phe) + ATP + L-Phenylalanine ⇌ L-Phenylalanyl-tRNA(Phe) + PPi + AMP + H+ in the cytosol. L-Phenylalanine:tRNA(Ala) ligase (AMP-forming) (EC 6.1.1.20), encoded by ftd:AS84_1650 or fty:CH70_1129.
- L-Tyrosine + tRNA(Tyr) + ATP ⇌ L-Tyrosyl-tRNA(Tyr) + PPi + AMP + H+ in the cytosol. L-Tyrosine:tRNA(Tyr) ligase (AMP-forming) (EC 6.1.1.1), encoded by mbc:MYB_02065 or ftd:AS84_1532.
- tRNA(Asp) + ATP + L-Aspartate ⇌ L-Aspartyl-tRNA(Asp) + PPi + AMP + H+ in the cytosol. Aspartyl-tRNA synthetase (EC 6.1.1.12, 6.1.1.23), encoded by fty:CH70_1963.
- tRNA(Cys) + ATP + L-Cysteine ⇌ L-Cysteinyl-tRNA(Cys) + PPi + AMP + H+ in the cytosol. L-Cysteine:tRNA(Cys) ligase (AMP-forming) (EC 6.1.1.16), encoded by gdi:GDI2199 or ftw:FTW_0301.
- tRNA(Lys) + ATP + L-Lysine ⇌ L-Lysyl-tRNA + PPi + AMP in the cytosol. L-Lysine:tRNALys ligase (AMP-forming) (EC 6.1.1.6), encoded by ftd:AS84_546 or mek:MSKOL_2551.
- tRNA(Val) + ATP + L-Valine ⇌ L-Valyl-tRNA(Val) + PPi + AMP + H+ in the cytosol. L-Valine:tRNAVal ligase (AMP-forming) (EC 6.1.1.9), encoded by ftd:AS84_496.
- tRNA(Gly) + ATP + Glycine ⇌ Glycyl-tRNA(Gly) + PPi + AMP + H+ in the cytosol. Glycine:tRNA(Gly) ligase (AMP-forming) (EC 6.1.1.14), encoded by ftd:AS84_1807 or ftd:AS84_167.
- tRNA(Pro) + ATP + L-Proline ⇌ L-Prolyl-tRNA(Pro) + PPi + AMP + 2 H+ in the cytosol. L-Proline:tRNA(Pro) ligase (AMP-forming) (EC 6.1.1.15), encoded by arh:AHiyo8_14170 or ftd:AS84_1133.
- tRNA(His) + ATP + L-Histidine ⇌ L-Histidyl-tRNA(His) + PPi + AMP + H+ in the cytosol. Histidyl-tRNA synthetase (EC 6.1.1.21), encoded by ftd:AS84_832.
- tRNA(Ala) + ATP + L-Alanine ⇌ L-Alanyl-tRNA + PPi + AMP + H+ in the cytosol. Alanine---Trna Ligase (EC 6.1.1.7), encoded by fty:CH70_1263.
- tRNA(Trp) + ATP + L-Tryptophan ⇌ L-Tryptophanyl-tRNA(Trp) + PPi + AMP + H+ in the cytosol. L-Tryptophan -tRNA(Trp) ligase (AMP-forming) (EC 6.1.1.2), encoded by ftd:AS84_1006.
- tRNA(Ile) + ATP + L-Isoleucine ⇌ L-Isoleucyl-tRNA(Ile) + PPi + AMP + H+ in the cytosol. Isoleucyl-tRNA synthetase (EC 6.1.1.5), encoded by gxl:H845_2502 or mos:AXE82_03915 or ftd:AS84_256.
- tRNA(Leu) + ATP + L-Leucine ⇌ L-Leucyl-tRNA + PPi + AMP + H+ in the cytosol. L-Leucine:tRNA(Leu) ligase (AMP-forming) (EC 6.1.1.4), encoded by ftd:AS84_1637.
- tRNA(Met) + ATP + L-Methionine ⇌ PPi + AMP + H+ + L-Methionyl-tRNA in the cytosol. L-Methionine:tRNAMet ligase (AMP-forming) (EC 6.1.1.10), encoded by fty:CH70_1607.
- tRNA(Ser) + ATP + L-Serine ⇌ L-Seryl-tRNA(Ser) + PPi + AMP + 2 H+ in the cytosol. L-Serine:tRNA(Ser) ligase (AMP-forming) (EC 6.1.1.11), encoded by ftd:AS84_21.
- tRNA(Gln) + ATP + L-Glutamine ⇌ Gln-tRNA(Gln) + PPi + AMP + H+ in the cytosol. L-Glutamine:tRNA(Gln) ligase (AMP-forming) (EC 6.1.1.18), encoded by ftd:AS84_141.
- Glu-tRNA(Gln) + H2O + ATP + L-Glutamine ⇌ ADP + Phosphate + L-Glutamate + H+ + Gln-tRNA(Gln) in the cytosol. Glu-Trna(Gln):L-Glutamine Amido-Ligase(Adp-Forming) (EC 6.3.5.7), encoded by ftd:AS84_799 or ftd:AS84_801 or ftd:AS84_800.
- Asn-tRNA(Asn) + ADP + Phosphate + L-Glutamate + 2 H+ ⇌ Asp-tRNA(Asn) + H2O + ATP + L-Glutamine in the cytosol. Asp-tRNA(Asn):L-glutamine amido-ligase (ADP-forming) (EC 6.3.5.6), encoded by ftd:AS84_799 or ftd:AS84_801 or ftd:AS84_800.

Genes: ftd:AS84_141, ftn:FTN_0557, ftd:AS84_1326, ftd:AS84_1650, fty:CH70_1129, mbc:MYB_02065, ftd:AS84_1532, fty:CH70_1963, gdi:GDI2199, ftw:FTW_0301, ftd:AS84_799, ftd:AS84_801, ftd:AS84_800, ftd:AS84_546, mek:MSKOL_2551, ftd:AS84_496, ftd:AS84_1807, ftd:AS84_167, arh:AHiyo8_14170, ftd:AS84_1133, ftd:AS84_832, fty:CH70_1263, ftd:AS84_1006, gxl:H845_2502, mos:AXE82_03915, ftd:AS84_256, ftd:AS84_1637, fty:CH70_1607, ftd:AS84_21